KBase model GCF_001040945.1: Vitamin B6 metabolism
Organism: Herbaspirillum seropedicae
8 reactions and 7 genes.
The model file names no subsystems; reactions are grouped by the subsystem or pathway that their identifiers have in BiGG, VMH, KEGG or MetaCyc, so a group may be only a fragment of its pathway.

reaction | equation | compartment | EC | gene rule | PMID
pyridoxine 5'-phosphate synthase | 1-deoxy-D-xylulose5-phosphate + 3-Amino-2-oxopropyl phosphate -> 2 H2O + Phosphate + H+ + Pyridoxine phosphate | cytosol | 2.6.99.2 | pdxJ [ACP92_RS09635] | -
Pyridoxine 5-phosphate:oxygen oxidoreductase (deaminating) | O2 + Pyridoxine phosphate -> Pyridoxal phosphate + H2O2 | cytosol | 1.4.3.5 | ACP92_RS11260 and pdxH [ACP92_RS03405] | -
D-erythrose 4-phosphate:NAD+ oxidoreductase | H2O + NAD + D-Erythrose4-phosphate -> NADH + 2 H+ + 4-Phosphoerythronate | cytosol | 1.2.1.72 | gap [ACP92_RS07090] | -
Pyridoxamine-5'-phosphate:oxygen oxidoreductase (deaminating) | H2O + O2 + Pyridoxamine phosphate -> NH3 + Pyridoxal phosphate + H2O2 | cytosol | 1.4.3.5 | ACP92_RS11260 and pdxH [ACP92_RS03405] | -
NAD-dependent threonine 4-phosphate dehydrogenase | NAD + 4-(Phosphonooxy)-threonine <-> NADH + H+ + 2-Amino-3-oxo-4-phosphonooxybutyrate | cytosol | 1.1.1.262 | pdxA [ACP92_RS03535] | -
O-Phospho-4-hydroxy-L-threonine phospho-lyase (adding water) | H2O + 4-(Phosphonooxy)-threonine -> Phosphate + 4-Hydroxy-L-threonine | cytosol | 4.2.3.1 | thrC [ACP92_RS10435] | -
O-Phospho-4-hydroxy-L-threonine:2-oxoglutarate aminotransferase | 2-Oxoglutarate + 4-(Phosphonooxy)-threonine <-> L-Glutamate + 2-Oxo-3-hydroxy-4-phosphobutanoate | cytosol | 2.6.1.52 | serC [ACP92_RS18385] | -
Pyridoxal 5-phosphate synthase | L-Glutamine + Glyceraldehyde3-phosphate + D-Ribulose5-phosphate -> 3 H2O + Phosphate + Pyridoxal phosphate + L-Glutamate + H+ | cytosol | - | - | -

Genes: pdxJ, gap, ACP92_RS11260, pdxH, pdxA, thrC, serC